Glutamate metabolism in Staphylococcus intermedius
Subsystem of Staphylococcus_intermedius_ATCC_27335 (opencobra/cobratoolbox), a genome-scale metabolic model of Staphylococcus intermedius. It holds 3 reactions and 3 genes.

reaction | equation | compartment | EC | gene rule | PMID
GLUR: glutamate racemase | D-Glutamate <-> L-glutamate(1-) | cytosol | 5.1.1.3 | g.31991.CDS.232 | -
GLNS: glutamine synthetase | L-glutamate(1-) + ATP + Ammonium -> H+ + ADP + phosphate + L-glutamine | cytosol | 6.3.1.2 | g.31991.CDS.1452 | -
GLUDy: glutamate dehydrogenase (NADP) | H2O + L-glutamate(1-) + NADP+ <-> H+ + 2-Oxoglutarate + NADPH + Ammonium | cytosol | 1.4.1.13, 1.4.1.3, 1.4.1.4 | g.31991.CDS.261 | -

Genes: g.31991.CDS.1452, g.31991.CDS.261, g.31991.CDS.232